Valine, leucine and isoleucine degradation in Lapidilactobacillus concavus DSM 17758
Subsystem of Lactobacillus concavus DSM 17758 (Tjmoutinho/Lactobacillus), a genome-scale metabolic model of Lapidilactobacillus concavus DSM 17758. It holds 3 reactions and 1 gene.
The model file names no subsystems; reactions are grouped by the subsystem or pathway that their identifiers have in BiGG, VMH, KEGG or MetaCyc, so a group may be only a fragment of its pathway.

reaction | equation | compartment | EC | gene rule | PMID
rxn00676_c: acetyl-CoA:propanoyl-CoA 2-C-acetyltransferase | Acetyl-CoA + Propionyl-CoA ⇌ CoA + 2-Methylacetoacetyl-CoA | cytosol | 2.3.1.16, 2.3.1.9 | 1423735_._3_._peg_._1921 | -
rxn00806_c: L-Leucine:2-oxoglutarate aminotransferase | 2-Oxoglutarate + L-Leucine → L-Glutamate + 4MOP | cytosol | 2.6.1.42, 2.6.1.6, 2.6.1.67 | - | -
rxn01575_c: L-Isoleucine:2-oxoglutarate aminotransferase | 2-Oxoglutarate + L-Isoleucine → L-Glutamate + 3MOP | cytosol | 2.6.1.42 | - | -